Cysteine and methionine metabolism in Lactiplantibacillus plantarum
Subsystem of Lactobacillus plantarum strain P86 (Tjmoutinho/Lactobacillus), a genome-scale metabolic model of Lactiplantibacillus plantarum. It holds 18 reactions and 18 genes.
The model file names no subsystems; reactions are grouped by the subsystem or pathway that their identifiers have in BiGG, VMH, KEGG or MetaCyc, so a group may be only a fragment of its pathway.

1. acetyl-CoA:L-serine O-acetyltransferase (rxn00423_c), EC 2.3.1.30
   Acetyl-CoA + L-Serine -> CoA + O-Acetyl-L-serine  (cytosol)
   Genes: 1590_._333_._peg_._2190

2. Methylthioadenosine methylthioribohydrolase (rxn01021_c), EC 3.2.2.16, 3.2.2.9
   H2O + 5-Methylthioadenosine <-> Adenine + 5-Methylthio-D-ribose  (cytosol)
   Genes: 1590_._333_._peg_._2989 and 1590_._333_._peg_._2989

3. S-Adenosyl-L-homocysteine homocysteinylribohydrolase (rxn00143_c), EC 3.2.2.9
   H2O + S-Adenosyl-homocysteine <-> Adenine + S-Ribosylhomocysteine  (cytosol)
   Genes: 1590_._333_._peg_._2989 and 1590_._333_._peg_._2989

4. L-Cysteine hydrogen-sulfide-lyase (deaminating; pyruvate-forming) (rxn00566_c), EC 4.1.99.1, 4.4.1.1, 4.4.1.28
   H2O + L-Cysteine -> NH3 + Pyruvate + H+ + H2S  (cytosol)
   Genes: 1590_._333_._peg_._2191

5. O4-succinyl-L-homoserine:hydrogen sulfide S-(3-amino-3-carboxypropyl)transferase (rxn05957_c), EC 2.5.1.-, 2.5.1.48
   H2S + O-Succinyl-L-homoserine -> Succinate + Homocysteine  (cytosol)
   Genes: 1590_._333_._peg_._644

6. S-Adenosyl-L-methionine:L-homocysteine S-methyltransferase (rxn00452_c), EC 2.1.1.10
   S-Adenosyl-L-methionine + Homocysteine -> S-Adenosyl-homocysteine + L-Methionine + H+  (cytosol)
   Genes: 1590_._333_._peg_._3020

7. S-Adenosyl-L-homocysteine hydrolase (rxn00141_c), EC 3.3.1.1
   H2O + S-Adenosyl-homocysteine <-> Homocysteine + Adenosine  (cytosol)
   Genes: 1590_._333_._peg_._2391

8. 5-Methyltetrahydropteroyltri-L-glutamate:L-homocysteine S-methyltransferase (rxn03052_c), EC 2.1.1.14
   Homocysteine + 5-Methyltetrahydropteroyltri-L-glutamate <-> L-Methionine + Tetrahydropteroyltri-L-glutamate  (cytosol)
   Genes: 1590_._333_._peg_._1819 or 1590_._333_._peg_._3079

9. ATP:L-methionine S-adenosyltransferase (rxn00126_c), EC 2.5.1.6
   H2O + ATP + L-Methionine -> Phosphate + PPi + S-Adenosyl-L-methionine + H+  (cytosol)
   Genes: 1590_._333_._peg_._3128

10. 2-keto-4-methylthiobutyrate transamination (rxn05108_c), EC 2.6.1.5, 2.6.1.57
   L-Glutamate + 4-methylthio 2-oxobutyrate <-> 2-Oxoglutarate + L-Methionine  (cytosol)
   Genes: 1590_._333_._peg_._449

11. 5-Methyltetrahydrofolate:L-homocysteine S-methyltransferase (rxn00693_c), EC 2.1.1.13
   Homocysteine + 5-Methyltetrahydrofolate -> L-Methionine + Tetrahydrofolate  (cytosol)

12. O-acetyl-L-homoserine:hydrogen sulfide S-(3-amino-3-carboxypropyl)transferase (rxn00952_c), EC 2.5.1.49, 4.2.99.10
   H2S + O-Acetyl-L-homoserine -> Acetate + Homocysteine  (cytosol)
   Genes: 1590_._333_._peg_._644

13. O-Acetyl-L-homoserine succinate-lyase (adding cysteine) (rxn02302_c), EC 2.5.1.48
   L-Cysteine + O-Acetyl-L-homoserine <-> Acetate + H+ + Cystathionine  (cytosol)
   Genes: 1590_._333_._peg_._1304

14. Acetyl-CoA:L-homoserine O-acetyltransferase (rxn01303_c), EC 2.3.1.31
   Acetyl-CoA + L-Homoserine -> CoA + O-Acetyl-L-homoserine  (cytosol)
   Genes: 1590_._333_._peg_._1387

15. O-acetyl-L-homoserine acetate-lyase (L-homocysteine forming) (rxn06078_c)
   H2S2O3 + O-Acetyl-L-homoserine + trdrd -> Acetate + H+ + Sulfite + Homocysteine + trdox  (cytosol)
   Genes: 1590_._333_._peg_._644

16. 3-Mercaptolactate:NAD+ oxidoreductase (rxn02228_c), EC 1.1.1.27
   NAD + 3-Mercaptolactate <-> NADH + H+ + Mercaptopyruvate  (cytosol)
   Genes: 1590_._333_._peg_._1229 or 1590_._333_._peg_._1377 or 1590_._333_._peg_._1863 or 1590_._333_._peg_._2995 or 1590_._333_._peg_._458

17. Succinyl-CoA:L-homoserine O-succinyltransferase (rxn01304_c), EC 2.3.1.46
   Succinyl-CoA + L-Homoserine -> CoA + O-Succinyl-L-homoserine  (cytosol)
   Genes: 1590_._333_._peg_._645

18. O-Succinyl-L-homoserine succinate-lyase (deaminating; 2-oxobutanoate-forming) (rxn00740_c), EC 2.5.1.48, 4.3.1.-
   H2O + O-Succinyl-L-homoserine -> NH3 + Succinate + H+ + 2-Oxobutyrate  (cytosol)
   Genes: 1590_._333_._peg_._1304

Genes: 1590_._333_._peg_._2190, 1590_._333_._peg_._2989, 1590_._333_._peg_._3020, 1590_._333_._peg_._644, 1590_._333_._peg_._1819, 1590_._333_._peg_._3079, 1590_._333_._peg_._2191, 1590_._333_._peg_._3128, 1590_._333_._peg_._1304, 1590_._333_._peg_._1387, 1590_._333_._peg_._1229, 1590_._333_._peg_._1377, 1590_._333_._peg_._1863, 1590_._333_._peg_._2995, 1590_._333_._peg_._458, 1590_._333_._peg_._449, 1590_._333_._peg_._2391, 1590_._333_._peg_._645